Cardiolipin Biosynthesis CL(10:0/i-19:0/i-24:0/a-25:0) (PW183979)

Organism: Homo sapiens
Category: Metabolic

Description:
Cardiolipin (CL) is an important component of the inner mitochondrial membrane where it constitutes about 20% of the total lipid composition. It is essential for the optimal function of numerous enzymes that are involved in mitochondrial energy metabolism (Wikipedia). Cardiolipin biosynthesis occurs mainly in the mitochondria, but there also exists an alternative synthesis route for CDP-diacylglycerol that takes place in the endoplasmic reticulum. This second route may supplement this pathway. All membrane-localized enzymes are coloured dark green in the image. First, dihydroxyacetone phosphate (or glycerone phosphate) from glycolysis is used by the cytosolic enzyme glycerol-3-phosphate dehydrogenase [NAD(+)] to synthesize sn-glycerol 3-phosphate. Second, the mitochondrial outer membrane enzyme glycerol-3-phosphate acyltransferase esterifies an acyl-group to the sn-1 position of sn-glycerol 3-phosphate to form 1-acyl-sn-glycerol 3-phosphate (lysophosphatidic acid or LPA). Third, the enzyme 1-acyl-sn-glycerol-3-phosphate acyltransferase converts LPA into phosphatidic acid (PA or 1,2-diacyl-sn-glycerol 3-phosphate) by esterifying an acyl-group to the sn-2 position of the glycerol backbone. PA is then transferred to the inner mitochondrial membrane to continue cardiolipin synthesis. Fourth, magnesium-dependent phosphatidate cytidylyltransferase catalyzes the conversion of PA into CDP-diacylglycerol. Fifth, CDP-diacylglycerol--glycerol-3-phosphate 3-phosphatidyltransferase synthesizes phosphatidylglycerophosphate (PGP). Sixth, phosphatidylglycerophosphatase and protein-tyrosine phosphatase dephosphorylates PGP to form phosphatidylglycerol (PG). Last, cardiolipin synthase catalyzes the synthesis of cardiolipin by transferring a phosphatidyl group from a second CDP-diacylglycerol to PG. It requires a divalent metal cation cofactor.

Reactions among these elements:
1. Dihydroxyacetone phosphate + NADH => Glycerol 3-phosphate + NAD; catalyst: Glycerol-3-phosphate dehydrogenase [NAD(+)], cytoplasmic (GPD1)
2. Decanoyl-CoA + Glycerol 3-phosphate => Coenzyme A + LysoPA(10:0/0:0); catalyst: Glycerol-3-phosphate acyltransferase (GPAM), glycerol-3-phosphate acyltransferase
3. LysoPA(10:0/0:0) + Isononadecanoyl-CoA => Coenzyme A + PA(10:0/i-19:0); catalyst: 1-Acyl-sn-glycerol-3-phosphate acyltransferase epsilon

Proteins:
Glycerol-3-phosphate dehydrogenase [NAD(+)], cytoplasmic (GPD1, P21695); 1-Acyl-sn-glycerol-3-phosphate acyltransferase epsilon (AGPAT5, Q9NUQ2); Phosphatidate cytidylyltransferase 2 (CDS2, O95674); CDP-diacylglycerol--glycerol-3-phosphate 3-phosphatidyltransferase, mitochondrial (PGS1, Q32NB8); Phosphatidylglycerophosphatase and protein-tyrosine phosphatase 1 (PTPMT1, Q8WUK0); Cardiolipin synthase (CRLS1, Q9UJA2); Glycerol-3-phosphate acyltransferase

Genes in the diagram:
GPAM

Metabolites:
CDP-DG(i-24:0/a-25:0); Coenzyme A; Cytidine monophosphate; Cytidine triphosphate; Decanoyl-CoA; Dihydroxyacetone phosphate; Glycerol 3-phosphate; Hydrogen Ion; Isononadecanoyl-CoA; LysoPA(10:0/0:0); NAD; NADH; PA(10:0/i-19:0); PG(16:0/16:0); PGP(10:0/i-19:0); Phosphate; Pyrophosphate; Water

References:
PMID 16678169, PMID 21173190, PMID 22409430, PMID 18238778